Transport, extracellular in Leminorella grimontii ATCC 33999 = DSM 5078 (part 1 of 2)
Subsystem of AGORA 1.03 Leminorella grimontii ATCC 33999 = DSM 5078, a genome-scale metabolic model of Leminorella grimontii ATCC 33999 = DSM 5078. It holds 175 reactions and 145 genes.

- L-dopa [extracellular space] + H+ [extracellular space] → L-dopa [cytosol] + H+ [cytosol]. L-Dopa transport in via proton symport, no gene assigned.
- 3-methyl-2-oxopentanoate [extracellular space] + H+ [extracellular space] ⇌ 3-methyl-2-oxopentanoate [cytosol] + H+ [cytosol]. 3-Methyl-2-oxopentanoate transport via proton symport reversible, no gene assigned.
- 4-Aminobenzoate [extracellular space] + H+ [extracellular space] → 4-Aminobenzoate [cytosol] + H+ [cytosol]. 4-aminobenzoic acid transport via proton symport, no gene assigned.
- 4-hydroxybenzoate [extracellular space] + H+ [extracellular space] ⇌ 4-hydroxybenzoate [cytosol] + H+ [cytosol]. 4-Hydroxybenzoate transport via proton symport, no gene assigned.
- 5-hydroxy-L-tryptophan [extracellular space] + H+ [extracellular space] → 5-hydroxy-L-tryptophan [cytosol] + H+ [cytosol]. L-Dopa transport in via proton symport, no gene assigned.
- acetoacetate [extracellular space] + H+ [extracellular space] ⇌ acetoacetate [cytosol] + H+ [cytosol]. Acetoacetate Transport via Proton Symport, encoded by g.206563.CDS.3658.
- acetaldehyde [extracellular space] ⇌ acetaldehyde [cytosol]. Acetaldehyde Reversible Transport, no gene assigned.
- N-acetyl-D-glucosamine [extracellular space] + Phosphoenolpyruvate [cytosol] → N-acetyl-D-glucosamine 6-phosphate(2-) [cytosol] + pyruvate [cytosol]. N-Acetyl-D-glucosamine transport via PEP:Pyr PTS, encoded by g.206563.CDS.239 and g.206563.CDS.1609 and g.206563.CDS.1469 and g.206563.CDS.239.
- acetate [extracellular space] ⇌ acetate [cytosol]. acetate transporter, no gene assigned.
- Adenosylcobalamin [extracellular space] + ATP [cytosol] + H2O [cytosol] → Adenosylcobalamin [cytosol] + ADP [cytosol] + H+ [cytosol] + phosphate [cytosol]. Adenosylcobalamin transport via ABC system, encoded by g.206563.CDS.364 and g.206563.CDS.2004 and (g.206563.CDS.430 or g.206563.CDS.1171).
- 2-Oxoglutarate [extracellular space] + H+ [extracellular space] ⇌ 2-Oxoglutarate [cytosol] + H+ [cytosol]. 2-oxoglutarate reversible transport via symport, encoded by g.206563.CDS.1239 or g.206563.CDS.2613 or g.206563.CDS.3586 or g.206563.CDS.3785.
- L-alanyl-L-aspartate [extracellular space] + ATP [cytosol] + H2O [cytosol] → ADP [cytosol] + L-alanyl-L-aspartate [cytosol] + H+ [cytosol] + phosphate [cytosol]. L-alanyl-L-aspartate transport via ABC system, encoded by g.206563.CDS.1903 or g.206563.CDS.1353.
- L-alanyl-L-glutamine [extracellular space] + ATP [cytosol] + H2O [cytosol] → ADP [cytosol] + L-alanyl-L-glutamine [cytosol] + H+ [cytosol] + phosphate [cytosol]. L-alanyl-L-glutamine transport via ABC system, encoded by g.206563.CDS.1903 or g.206563.CDS.1353.
- L-alanyl-L-glutamate [extracellular space] + ATP [cytosol] + H2O [cytosol] → ADP [cytosol] + L-alanyl-L-glutamate [cytosol] + H+ [cytosol] + phosphate [cytosol]. L-alanyl-L-glutamate transport via ABC system, encoded by g.206563.CDS.1903 or g.206563.CDS.1353.
- L-alanylglycine [extracellular space] + ATP [cytosol] + H2O [cytosol] → ADP [cytosol] + L-alanylglycine [cytosol] + H+ [cytosol] + phosphate [cytosol]. L-alanylglycine transport via ABC system, encoded by g.206563.CDS.1903 or g.206563.CDS.1353.
- L-alanyl-L-histidine [extracellular space] + ATP [cytosol] + H2O [cytosol] → ADP [cytosol] + L-alanyl-L-histidine [cytosol] + H+ [cytosol] + phosphate [cytosol]. L-alanyl-L-histidine transport via ABC system, encoded by g.206563.CDS.1903 or g.206563.CDS.1353.
- L-alanyl-L-leucine [extracellular space] + ATP [cytosol] + H2O [cytosol] → ADP [cytosol] + L-alanyl-L-leucine [cytosol] + H+ [cytosol] + phosphate [cytosol]. L-alanyl-L-leucine transport via ABC system, encoded by g.206563.CDS.1903 or g.206563.CDS.1353.
- L-alanyl-L-threonine [extracellular space] + ATP [cytosol] + H2O [cytosol] → ADP [cytosol] + L-alanyl-L-threonine [cytosol] + H+ [cytosol] + phosphate [cytosol]. L-alanyl-L-threonine transport via ABC system, encoded by g.206563.CDS.1903 or g.206563.CDS.1353.
- L-alanine [extracellular space] + H+ [extracellular space] ⇌ L-alanine [cytosol] + H+ [cytosol]. L-Alanine Reversible Transport via Proton Symport, no gene assigned.
- Arbutin [extracellular space] + Phosphoenolpyruvate [cytosol] → Arbutin 6-phosphate [cytosol] + pyruvate [cytosol]. arbutin transport via PEP:Pyr PTS, encoded by unknown gene and g.206563.CDS.1609 and unknown gene and g.206563.CDS.1469 and unknown gene.
- L-arabinose [extracellular space] + ATP [cytosol] + H2O [cytosol] → ADP [cytosol] + L-arabinose [cytosol] + H+ [cytosol] + phosphate [cytosol]. L-arabinose transport via ABC system (EC 3.6.3.17), encoded by g.206563.CDS.2206 or g.206563.CDS.2853 or g.206563.CDS.2918.
- L-argininium(1+) [extracellular space] + ATP [cytosol] + H2O [cytosol] → ADP [cytosol] + L-argininium(1+) [cytosol] + H+ [cytosol] + phosphate [cytosol]. L-arginine transport via ABC system (EC 3.6.3.21), encoded by g.206563.CDS.814 or g.206563.CDS.248 or g.206563.CDS.595 or g.206563.CDS.220.
- L-asparagine [extracellular space] + H+ [extracellular space] ⇌ L-asparagine [cytosol] + H+ [cytosol]. L-asparagine reversible transport via proton symport, no gene assigned.
- L-aspartate(1-) [extracellular space] + ATP [cytosol] + H2O [cytosol] → ADP [cytosol] + L-aspartate(1-) [cytosol] + H+ [cytosol] + phosphate [cytosol]. L-aspartate transport via ABC system (EC 3.6.3.21), encoded by (g.206563.CDS.994 or g.206563.CDS.1226) and g.206563.CDS.107 and g.206563.CDS.246 and g.206563.CDS.736.
- L-aspartate(1-) [extracellular space] + H+ [extracellular space] → L-aspartate(1-) [cytosol] + H+ [cytosol]. L-aspartate transport in via proton symport, encoded by g.206563.CDS.3111 and unknown gene.
- L-aspartate(1-) [extracellular space] + 3 H+ [extracellular space] → L-aspartate(1-) [cytosol] + 3 H+ [cytosol]. L-asparate transport via proton symport (3 H), encoded by g.206563.CDS.1483 and g.206563.CDS.3466.
- (R)-3-hydroxybutyrate [extracellular space] ⇌ (R)-3-hydroxybutyrate [cytosol]. Transport of (R)-3-hydroxybutanoate [extraorganism-cytosol](passive), encoded by g.206563.CDS.3194 or g.206563.CDS.3127.
- ATP [cytosol] + butanesulfonate [extracellular space] + H2O [cytosol] → ADP [cytosol] + butanesulfonate [cytosol] + H+ [cytosol] + phosphate [cytosol]. butanesulfonate transport via ABC system, encoded by g.206563.CDS.2125 and g.206563.CDS.2879 and g.206563.CDS.2010.
- butyrate [extracellular space] + H+ [extracellular space] ⇌ butyrate [cytosol] + H+ [cytosol]. Butyrate Transport via Proton Symport, Reversible, encoded by g.206563.CDS.3658.
- calcium(2+) [extracellular space] + H+ [cytosol] → calcium(2+) [cytosol] + H+ [extracellular space]. Calcium transport via proton antiport, irreversible, encoded by g.206563.CDS.1235.
- ATP [cytosol] + Cob(I)alamin [extracellular space] + H2O [cytosol] → ADP [cytosol] + Cob(I)alamin [cytosol] + H+ [cytosol] + phosphate [cytosol]. Cob(1)alamin transport via ABC system (EC 3.6.3.33), encoded by g.206563.CDS.364 and (g.206563.CDS.430 or g.206563.CDS.1171) and g.206563.CDS.2004 and g.206563.CDS.2338.
- ATP [cytosol] + Cob(II)alamin [extracellular space] + H2O [cytosol] → ADP [cytosol] + Cob(II)alamin [cytosol] + H+ [cytosol] + phosphate [cytosol]. Cob(II)alamin transport via ABC system, encoded by (g.206563.CDS.1171 or g.206563.CDS.430) and g.206563.CDS.2004 and g.206563.CDS.364.
- ATP [cytosol] + Cadmium [cytosol] + H2O [cytosol] → ADP [cytosol] + Cadmium [extracellular space] + H+ [cytosol] + phosphate [cytosol]. cadmium transport out via ABC system (EC 3.6.3.3, 3.6.3.46), encoded by g.206563.CDS.3754 or g.206563.CDS.3376 or g.206563.CDS.1421.
- ATP [cytosol] + L-cysteinylglycine [extracellular space] + H2O [cytosol] → ADP [cytosol] + L-cysteinylglycine [cytosol] + H+ [cytosol] + phosphate [cytosol]. L-cysteinylglycine transport via ABC system, encoded by g.206563.CDS.1903 or g.206563.CDS.1353.
- CO2 [extracellular space] ⇌ CO2 [cytosol]. CO2 Transporter via Diffusion, encoded by unknown gene.
- Co2+ [cytosol] ⇌ Co2+ [extracellular space]. cobalt transport in/out via permease (no H+), encoded by g.206563.CDS.3743 or g.206563.CDS.922.
- ATP [cytosol] + L-Carnitine [extracellular space] + H2O [cytosol] → ADP [cytosol] + L-Carnitine [cytosol] + H+ [cytosol] + phosphate [cytosol]. L-carnitine transport via ABC system, no gene assigned.
- L-Carnitine [extracellular space] + gamma-butyrobetaine [cytosol] ⇌ L-Carnitine [cytosol] + gamma-butyrobetaine [extracellular space]. Carnitine/butyrobetaine antiporter, encoded by g.206563.CDS.2774.
- cytosine [extracellular space] + H+ [extracellular space] → cytosine [cytosol] + H+ [cytosol]. cytosine transport in via proton symport, encoded by g.206563.CDS.706 and unknown gene.
- crotonobetaine [cytosol] → crotonobetaine [extracellular space]. Crotonobetaine transport, no gene assigned.
- L-cysteine [extracellular space] + H+ [extracellular space] ⇌ L-cysteine [cytosol] + H+ [cytosol]. L-cysteine reversible transport via proton symport, no gene assigned.
- 2-Dehydro-3-deoxy-D-gluconate [extracellular space] + H+ [extracellular space] ⇌ 2-Dehydro-3-deoxy-D-gluconate [cytosol] + H+ [cytosol]. 2-dehydro-3-deoxy-D-gluconate transport via proton symport, reversible, encoded by g.206563.CDS.3115 or g.206563.CDS.2836.
- dopaminium(1+) [cytosol] + H+ [cytosol] → dopaminium(1+) [extracellular space] + H+ [extracellular space]. Dopamine transport out via proton symport, no gene assigned.
- ATP [cytosol] + 2-deoxy-D-ribose [extracellular space] + H2O [cytosol] → ADP [cytosol] + 2-deoxy-D-ribose [cytosol] + H+ [cytosol] + phosphate [cytosol]. Deoxyribose transport via ABC system, encoded by g.206563.CDS.3628 and g.206563.CDS.3036 and (g.206563.CDS.3231 or g.206563.CDS.2469 or g.206563.CDS.2413) and g.206563.CDS.3540.
- ATP [cytosol] + ethanesulfonate [extracellular space] + H2O [cytosol] → ADP [cytosol] + ethanesulfonate [cytosol] + H+ [cytosol] + phosphate [cytosol]. ethanesulfonate transport via ABC system, encoded by g.206563.CDS.2125 and g.206563.CDS.2010 and g.206563.CDS.2879.
- ethanol [extracellular space] ⇌ ethanol [cytosol]. Ethanol Reversible Transport, no gene assigned.
- ATP [cytosol] + Fe2+ [extracellular space] + H2O [cytosol] → ADP [cytosol] + Fe2+ [cytosol] + H+ [cytosol] + phosphate [cytosol]. iron (II) transport via ABC system, encoded by g.206563.CDS.619.
- 2 Fe2+ + H+ + NAD+ ⇌ 2 Fe3+ + NADH in the cytosol. Fe2 NAD oxidoreductase, encoded by g.206563.CDS.3641.
- ATP [cytosol] + Fe3+ [extracellular space] + H2O [cytosol] → ADP [cytosol] + Fe3+ [cytosol] + H+ [cytosol] + phosphate [cytosol]. iron (III) transport via ABC system (EC 3.6.3.30), encoded by unknown gene.
- ATP [cytosol] + Ferrichrome [extracellular space] + H2O [cytosol] → ADP [cytosol] + Ferrichrome [cytosol] + H+ [cytosol] + phosphate [cytosol]. Ferrichrome transport via ABC module, encoded by unknown genes and g.206563.CDS.1320.
- ATP [cytosol] + 2 Citrate [extracellular space] + Fe3+ [extracellular space] + H2O [cytosol] → ADP [cytosol] + 2 Citrate [cytosol] + Fe3+ [cytosol] + H+ [cytosol] + phosphate [cytosol]. iron (III) dicitrate transport via ABC system, encoded by g.206563.CDS.1256.
- Citrate [extracellular space] + Succinate [cytosol] ⇌ Citrate [cytosol] + Succinate [extracellular space]. Citrate transport via succinate antiport, encoded by g.206563.CDS.1524 or g.206563.CDS.2745.
- 3 H+ [extracellular space] + Succinate [extracellular space] → 3 H+ [cytosol] + Succinate [cytosol]. Succintate transport via proton symport (3 H), encoded by g.206563.CDS.1483 and g.206563.CDS.3466.
- H+ [extracellular space] + Succinate [extracellular space] ⇌ H+ [cytosol] + Succinate [cytosol]. succinate transport via proton symport, encoded by g.206563.CDS.305.
- Formate [extracellular space] + H+ [extracellular space] ⇌ Formate [cytosol] + H+ [cytosol]. formate transport in via proton symport, encoded by g.206563.CDS.330 or g.206563.CDS.2720.
- D-Fructose [extracellular space] + Phosphoenolpyruvate [cytosol] → D-Fructose 1-phosphate [cytosol] + pyruvate [cytosol]. D-fructose transport via PEP:Pyr PTS, encoded by g.206563.CDS.1469 and unknown genes and g.206563.CDS.1609.
- Fumarate [extracellular space] + H+ [extracellular space] ⇌ Fumarate [cytosol] + H+ [cytosol]. fumarate reversible transport via symport, encoded by g.206563.CDS.305.
- D-Galactarate [extracellular space] + H+ [extracellular space] ⇌ D-Galactarate [cytosol] + H+ [cytosol]. galactarate transport in via proton symport, encoded by g.206563.CDS.2462 or g.206563.CDS.2407.
- D-Galactonate [extracellular space] + H+ [extracellular space] ⇌ D-Galactonate [cytosol] + H+ [cytosol]. D-galactonate transport via proton symport, reversible, encoded by g.206563.CDS.2104 or g.206563.CDS.1764.
- galactitol [extracellular space] + Phosphoenolpyruvate [cytosol] → Galactitol 1-phosphate [cytosol] + pyruvate [cytosol]. Galactitol transport via PEP:Pyr PTS, encoded by (g.206563.CDS.1637 or g.206563.CDS.1745) and g.206563.CDS.1609 and g.206563.CDS.1476 and g.206563.CDS.1085 and g.206563.CDS.1469.
- D-Glucosamine [extracellular space] + Phosphoenolpyruvate [cytosol] → D-Glucosamine 6-phosphate [cytosol] + pyruvate [cytosol]. D-glucosamine transport via PEP:Pyr PTS, encoded by g.206563.CDS.1609 and g.206563.CDS.1469.
- gamma-butyrobetaine [cytosol] → gamma-butyrobetaine [extracellular space]. gamma-butyrobetaine transport, no gene assigned.
- glycolaldehyde [extracellular space] ⇌ glycolaldehyde [cytosol]. Glycoaldehydye reversible transport, no gene assigned.
- D-gluconate [extracellular space] + H+ [extracellular space] ⇌ D-gluconate [cytosol] + H+ [cytosol]. D-gluconate transport via proton symport, reversible, encoded by g.206563.CDS.1177.
- D-glucarate(2-) [extracellular space] + H+ [extracellular space] ⇌ D-glucarate(2-) [cytosol] + H+ [cytosol]. glucarate transport in via proton symport, encoded by g.206563.CDS.2462 or g.206563.CDS.2407.
- D-glucose [extracellular space] + Phosphoenolpyruvate [cytosol] → D-Glucose 6-phosphate [cytosol] + pyruvate [cytosol]. D-glucose transport via PEP:Pyr PTS, encoded by (g.206563.CDS.1257 and g.206563.CDS.1789 and g.206563.CDS.1257) or (g.206563.CDS.1609 and g.206563.CDS.1789 and g.206563.CDS.1469 and g.206563.CDS.1257 and g.206563.CDS.1257).
- ATP [cytosol] + L-glutamine [extracellular space] + H2O [cytosol] → ADP [cytosol] + L-glutamine [cytosol] + H+ [cytosol] + phosphate [cytosol]. L-glutamine transport via ABC system (EC 3.6.3.21), encoded by unknown genes and g.206563.CDS.3736.
- L-glutamine [extracellular space] + H+ [extracellular space] ⇌ L-glutamine [cytosol] + H+ [cytosol]. L-glutamine reversible transport via proton symport, no gene assigned.
- ATP [cytosol] + L-glutamate(1-) [extracellular space] + H2O [cytosol] → ADP [cytosol] + L-glutamate(1-) [cytosol] + H+ [cytosol] + phosphate [cytosol]. L-glutamate transport via ABC system (EC 3.6.3.21), encoded by g.206563.CDS.246 and g.206563.CDS.107 and g.206563.CDS.736 and (g.206563.CDS.1226 or g.206563.CDS.994).
- L-glutamate(1-) [extracellular space] + H+ [extracellular space] ⇌ L-glutamate(1-) [cytosol] + H+ [cytosol]. L-glutamate transport via proton symport, reversible, encoded by g.206563.CDS.3111.
- ATP [cytosol] + Glycyl-L-asparagine [extracellular space] + H2O [cytosol] → ADP [cytosol] + Glycyl-L-asparagine [cytosol] + H+ [cytosol] + phosphate [cytosol]. Glycyl-L-asparagine transport via ABC system, encoded by g.206563.CDS.1903 or g.206563.CDS.1353.
- ATP [cytosol] + Glycyl-L-aspartate [extracellular space] + H2O [cytosol] → ADP [cytosol] + Glycyl-L-aspartate [cytosol] + H+ [cytosol] + phosphate [cytosol]. Glycyl-L-aspartate transport via ABC system, encoded by g.206563.CDS.1903 or g.206563.CDS.1353.
- ATP [cytosol] + glycine betaine [extracellular space] + H2O [cytosol] → ADP [cytosol] + glycine betaine [cytosol] + H+ [cytosol] + phosphate [cytosol]. Glycine betaine transport via ABC system, encoded by g.206563.CDS.605.
- Glycerol 3-phosphate [extracellular space] + H+ [extracellular space] ⇌ Glycerol 3-phosphate [cytosol] + H+ [cytosol]. glycerol-3-phosphate transport in via proton symport, encoded by g.206563.CDS.874.
- ATP [cytosol] + Gly-Cys [extracellular space] + H2O [cytosol] → ADP [cytosol] + Gly-Cys [cytosol] + H+ [cytosol] + phosphate [cytosol]. Gly-Cys ABC transporter, encoded by g.206563.CDS.1903 or g.206563.CDS.1353.
- Glycerol [cytosol] ⇌ Glycerol [extracellular space]. Glycerol Transport via Channel, encoded by g.206563.CDS.1366.
- ATP [cytosol] + Glycyl-L-glutamine [extracellular space] + H2O [cytosol] → ADP [cytosol] + Glycyl-L-glutamine [cytosol] + H+ [cytosol] + phosphate [cytosol]. Glycyl-L-glutamine transport via ABC system, encoded by g.206563.CDS.1903 or g.206563.CDS.1353.
- ATP [cytosol] + Glycyl-L-glutamate [extracellular space] + H2O [cytosol] → ADP [cytosol] + Glycyl-L-glutamate [cytosol] + H+ [cytosol] + phosphate [cytosol]. Glycyl-L-glutamate transport via ABC system, encoded by g.206563.CDS.1903 or g.206563.CDS.1353.
- Glycylleucine [extracellular space] + H+ [extracellular space] → Glycylleucine [cytosol] + H+ [cytosol]. Transport of Glycylleucine by the Apical Pept1 Amino Acid Transporters, encoded by g.206563.CDS.1903 or g.206563.CDS.1353.
- ATP [cytosol] + Glycyl-L-methionine [extracellular space] + H2O [cytosol] → ADP [cytosol] + Glycyl-L-methionine [cytosol] + H+ [cytosol] + phosphate [cytosol]. Glycyl-L-methionine transport via ABC system, encoded by g.206563.CDS.1903 or g.206563.CDS.1353.
- ATP [cytosol] + Glycylphenylalanine [extracellular space] + H2O [cytosol] → ADP [cytosol] + Glycylphenylalanine [cytosol] + H+ [cytosol] + phosphate [cytosol]. Glycyl-L-phenylalanine transport via ABC system, encoded by g.206563.CDS.1903 or g.206563.CDS.1353.
- ATP [cytosol] + Glycylproline [extracellular space] + H2O [cytosol] → ADP [cytosol] + Glycylproline [cytosol] + H+ [cytosol] + phosphate [cytosol]. Glycyl-L-proline transport via ABC system, encoded by g.206563.CDS.1903 or g.206563.CDS.1353.
- ATP [cytosol] + Glycyl-L-tyrosine [extracellular space] + H2O [cytosol] → ADP [cytosol] + Glycyl-L-tyrosine [cytosol] + H+ [cytosol] + phosphate [cytosol]. Glycyl-L-tyrosine transport via ABC system, encoded by g.206563.CDS.1903 or g.206563.CDS.1353.
- Glycine [extracellular space] + Sodium [extracellular space] ⇌ Glycine [cytosol] + Sodium [cytosol]. glycine reversible transport via sodium symport, encoded by g.206563.CDS.3565.
- Reduced glutathione [extracellular space] → Reduced glutathione [cytosol]. glutathione transport, no gene assigned.
- Guanine [extracellular space] + H+ [extracellular space] → Guanine [cytosol] + H+ [cytosol]. guanine transport in via proton symport, no gene assigned.
- H2O [extracellular space] ⇌ H2O [cytosol]. H2O Transport via Diffusion, encoded by unknown gene.
- Hydrogen sulfide [extracellular space] ⇌ Hydrogen sulfide [cytosol]. h2s transport (diffusion), no gene assigned.
- H+ [extracellular space] + Hexadecanoate (n-C16:0) [extracellular space] → H+ [cytosol] + Hexadecanoate (n-C16:0) [cytosol]. Hexadecanoate transport via proton symport, encoded by g.206563.CDS.3528.
- ATP [cytosol] + H2O [cytosol] + hexanesulfonate [extracellular space] → ADP [cytosol] + H+ [cytosol] + hexanesulfonate [cytosol] + phosphate [cytosol]. hexanesulfonate transport via ABC system, encoded by g.206563.CDS.2010 and g.206563.CDS.2879 and g.206563.CDS.2125.